One subsystem of Path2Models BMID000000141816, a genome-scale metabolic model of Streptococcus suis (strain P1/7): 1 reaction and 15 genes.
The model assigns no subsystems; reactions are grouped by the KEGG pathway of their KEGG reaction, so a group may be only a fragment of its pathway. Arrows are two-way because the pipeline did not curate directions.

1. Chloroacetic acid halidohydrolase, EC 3.8.1.10, 3.8.1.2, 3.8.1.3, 3.8.1.9
   H(+) + glycolate + Cl(-) ⇌ chloroacetate + H2O  (intracellular)
   Genes: MetaCyc_GJDS_65_MONOMER or MetaCyc_GJDS_272_MONOMER or MetaCyc_GJDS_375_MONOMER or MetaCyc_GJDS_540_MONOMER or MetaCyc_GJDS_743_MONOMER or MetaCyc_GJDS_896_MONOMER or MetaCyc_GJDS_1018_MONOMER or MetaCyc_GJDS_1046_MONOMER or MetaCyc_GJDS_1075_MONOMER or MetaCyc_GJDS_1279_MONOMER or MetaCyc_GJDS_1309_MONOMER or MetaCyc_GJDS_1366_MONOMER or MetaCyc_GJDS_1374_MONOMER or MetaCyc_GJDS_1631_MONOMER or MetaCyc_GJDS_1660_MONOMER

Subsystem: Chlorocyclohexane and chlorobenzene degradation